Reactions with no subsystem in an organism or community that the file does not name
Subsystem of allComparisonData (diCenzo-GC/Tn-Core), a genome-scale metabolic model of an organism or community that the file does not name. It holds 93 reactions and 153 genes.

1. NCAIR synthetase and NCAIR mutase
   ATP + AIR + H2CO3 -> H+ + ADP + Phosphate + 5'-Phosphoribosyl-4-carboxy-5-aminoimidazole  (cytosol)
   Genes: smc04001 and smc04002
   Note: PROTEIN_ASSOCIATION:(purE and purK)

2. Lysophospholipase L1 (2-acylglycerophosphoethanolamine, n-C18:1) (periplasm), EC 3.1.1.5
   H2O + L-2-Lysophosphatidylethanolamine <-> H+ + octadecenoate + Glycerophosphoethanolamine  (cytosol)
   Genes: smc02818
   Note: PROTEIN_ASSOCIATION:(pldB or smc02818);PROTEIN_CLASS:3.1.1.5

3. Lysophospholipase L1 (2-acylglycerophosphotidate, n-C18:1) (periplasm), EC 3.1.1.5
   H2O + 1-octadec-11-enoyl-sn-glycerol 3-phosphate <-> H+ + octadecenoate + Glycerol-3-phosphate  (cytosol)
   Genes: smc02818
   Note: PROTEIN_ASSOCIATION:(pldB or smc02818);PROTEIN_CLASS:3.1.1.5

4. myristoyl-glycerol-3-phosphate O-acyltransferase, EC 2.3.1.15
   Glycerol-3-phosphate + Myristoyl-CoA -> CoA + 1-tetradecanoyl-sn-glycerol 3-phosphate  (cytosol)
   Genes: smc01362 and smc01784
   Note: PROTEIN_ASSOCIATION:(smc01362 and plsX);PROTEIN_CLASS:2.3.1.15

5. myristoyl-1-acylglycerol-3-phosphate O-acyltransferase, EC 2.3.1.51
   1-tetradecanoyl-sn-glycerol 3-phosphate + Myristoyl-CoA -> CoA + 1,2-ditetradecanoyl-sn-glycerol 3-phosphate  (cytosol)
   Genes: smc01116
   Note: PROTEIN_ASSOCIATION:(smc02158 or olsA);PROTEIN_CLASS:2.3.1.51

6. 1-tetradecanoyl-sn-glycerol 3-phosphate O-acyltransferase (n-C14:0), EC 2.3.1.51
   1-tetradecanoyl-sn-glycerol 3-phosphate + Myristoyl-ACP <-> ACP + 1,2-ditetradecanoyl-sn-glycerol 3-phosphate  (cytosol)
   Genes: smc01116
   Note: PROTEIN_ASSOCIATION:(smc02158 or olsA);PROTEIN_CLASS:2.3.1.51

7. 1-octadecanoyl-sn-glycerol 3-phosphate O-acyltransferase (n-C18:0), EC 2.3.1.51
   Octadecanoyl-ACP + 1-octadecanoyl-sn-glycerol 3-phosphate <-> ACP + 1,2-dioctadecanoyl-sn-glycerol 3-phosphate  (cytosol)
   Genes: smc01116
   Note: PROTEIN_ASSOCIATION:(smc02158 or olsA);PROTEIN_CLASS:2.3.1.51

8. C180SN
   7 CO2 + 8 H2O + 16 NADP + 7 ACP + Octadecanoyl-ACP -> 23 H+ + 16 NADPH + 7 Malonyl-acyl-carrierprotein- + Acetoacetyl-ACP  (cytosol)
   Genes: unknown gene
   Note: PROTEIN_ASSOCIATION:Unknown

9. 3-Oxooctodecanoyl-ACP:malonyl-[acyl-carrier-protein] C-acyltransferase (decarboxylating), EC 2.3.1.0
   H+ + hexadecanoyl-acp + Malonyl-acyl-carrierprotein- -> CO2 + ACP + 3-Oxooctodecanoyl-ACP  (cytosol)
   Genes: (smc01785 and (smc00574 or smc04273 or smc04275)) or smc00327
   Note: PROTEIN_ASSOCIATION:((fabH and (fabF or smc04273 or smc04275)) or fabB);PROTEIN_CLASS:2.3.1.0

10. acyl-[acyl-carrier-protein] synthetase  (n-C14:1), EC 6.2.1.20
   H+ + ATP + ACP + tetradecenoate -> PPi + AMP + Tetradecenoyl-ACP  (cytosol)
   Genes: unknown gene
   Note: PROTEIN_ASSOCIATION:Unknown;PROTEIN_CLASS:1.4.1.4

11. glycerol-3-phosphate acyltransferase (C14:1), EC 2.3.1.15
   Glycerol-3-phosphate + Tetradecenoyl-ACP -> ACP + 1-tetradec-7-enoyl-sn-glycerol 3-phosphate  (cytosol)
   Genes: smc01362 and smc01784
   Note: PROTEIN_ASSOCIATION:(smc01362 and plsX);PROTEIN_CLASS:2.3.1.15

12. Lyso-ornithine lipid biosynthesis
   Ornithine + 3-Hydroxyoctodecanoyl-ACP <-> ACP + Lyso-ornithine lipid  (cytosol)
   Genes: smc01127
   Note: PROTEIN_ASSOCIATION:smc01127

13. Ornithine lipid biosynthesis
   trans-Octodec-2-enoyl-ACP + Lyso-ornithine lipid <-> ACP + Ornithine lipid  (cytosol)
   Genes: smc01116
   Note: PROTEIN_ASSOCIATION:olsA;PROTEIN_CLASS:2.3.1.51

14. acyl-[acyl-carrier-protein] synthetase  (n-C18:1), EC 6.2.1.20
   H+ + ATP + octadecenoate + ACP <-> PPi + AMP + Octadecenoyl-ACP  (cytosol)
   Genes: unknown gene
   Note: PROTEIN_ASSOCIATION:Unknown

15. 1-octadec-7-enoyl-sn-glycerol 3-phosphate O-acyltransferase (n-C18:1), EC 2.3.1.51
   1-octadec-11-enoyl-sn-glycerol 3-phosphate + Octadecenoyl-ACP -> ACP + 1,2-dioctadec-11-enoyl-sn-glycerol 3-phosphate  (cytosol)
   Genes: smc01116
   Note: PROTEIN_ASSOCIATION:(smc02158 or olsA);PROTEIN_CLASS:2.3.1.51

16. CDP-diacylglycerol synthetase (n-C18:1), EC 2.7.7.41
   CTP + 1,2-dioctadec-11-enoyl-sn-glycerol 3-phosphate <-> PPi + CDP-1,2-dioctadec-11-enoylglycerol  (cytosol)
   Genes: smc02096
   Note: PROTEIN_ASSOCIATION:(smc02157 or cdsA);PROTEIN_CLASS:2.7.7.41

17. Phosphatidylglycerol synthase (n-C18:1), EC 2.7.8.5
   Glycerol-3-phosphate + CDP-1,2-dioctadec-11-enoylglycerol <-> CMP + Phosphatidylglycerophosphate dioctadec-11-enoyl  (cytosol)
   Genes: smc00601
   Note: PROTEIN_ASSOCIATION:(smc02159 or pgsA);PROTEIN_CLASS:2.7.8.5

18. phosphatidylglycerol phosphate phosphatase (n-C18:1), EC 3.1.3.27
   H2O + Phosphatidylglycerophosphate dioctadec-11-enoyl -> H+ + Phosphate + Phosphatidylglycerol dioctadec-11-enoyl  (cytosol)
   Genes: smc04406
   Note: PROTEIN_ASSOCIATION:smc04406;PROTEIN_CLASS:3.1.3.27

19. cardiolipin synthase (periplasmic, n-C18:1)
   2 Phosphatidylglycerol dioctadec-11-enoyl <-> Glycerol + cardiolipin tetraoctadec-11-enoyl  (cytosol)
   Genes: smc02076
   Note: PROTEIN_ASSOCIATION:cls

20. Bulk soil biomass reaction
   0.0001 CoA + 0.0001 NADH + 0.0001 NAD + 0.0001 NADP + 0.0001 NADPH + 0.0001 Pyridoxal phosphate + 0.0001 Mg + 0.0001 fe3 + 0.0001 Fe2+ + 0.0001 K+ + 0.0001 Zn2+ + 0.0215424 Peptidoglycan polymer (n subunits) + 0.0001 Ubiquinone-8 + 0.0001 GSH + 5.2742e-05 Spermidine + 0.0001 Mn2+ + 0.0001 Tetrahydrofolate + 0.0001 FAD + 0.0001 FADH2 + 0.0001 TPP + 0.0156535 Phosphatidylglycerol dioctadec-11-enoyl + 0.0001 5-10-Methylenetetrahydrofolate + 0.000263561 Putrescine + 0.0001 PAN + 0.0299394 Glycogen + 0.0001 Calomide + 0.0001 Co2+ + 0.0001 Folate + 0.00401373 1,2-Diacyl-sn-glycerol dioctadec-11-enoyl + 0.0001 Riboflavin + 0.052821 phosphatidylethanolamine dioctadec-11-enoyl + 0.0001 Na+ + 0.0001 BIOT + 0.0001 Holo-[carboxylase] + 0.0001 Oxidized glutathione + 0.0001 Ca2+ + 0.00872007 core oligosaccharide lipid A + 0.00330739 cardiolipin tetraoctadec-11-enoyl + 0.118167 Lecithin + 0.00409928 Ornithine lipid + 0.0580792 Poly-beta-hydroxybutyrate + 0.0302411 n subunits low molecular weight succinoglycan + 0.00756029 n subunits high molecular weight succinoglycan + 0.00109966 DNA + 0.00278716 RNA + 0.000551676 Protein -> 0.0215424 Peptidoglycan polymer (n-1 subunits) + 0.0299394 glycogen(n-1) + Biomass + 0.0580792 ((R)-3-Hydroxybutanoyl)(n-2) + 0.0302411 n-1 subunits low molecular weight succinoglycan + 0.00756029 n-1 subunits high molecular weight succinoglycan  (cytosol)
   Note: PROTEIN_ASSOCIATION:;PROTEIN_CLASS:

21. poly-beta-hydroxybutyrate synthesis, EC 2.3.1.-
   2 (R)-3-Hydroxybutanoyl-CoA + ((R)-3-Hydroxybutanoyl)(n-2) <-> 2 CoA + Poly-beta-hydroxybutyrate  (cytosol)
   Genes: smc00296
   Note: PROTEIN_ASSOCIATION:phbC;PROTEIN_CLASS:2.3.1.-

22. cpd00155 phosphorylase
   H+ + Phosphate + Glycogen <-> Glucose-1-phosphate + glycogen(n-1)  (cytosol)
   Genes: smc04460
   Note: PROTEIN_ASSOCIATION:glgP;PROTEIN_CLASS:2.4.1.1

23. Peptidoglycan subunit synthesis
   Peptidoglycan polymer (n-1 subunits) + Undecaprenyl-diphospho-N-acetylmuramoyl--N-acetylglucosamine-L-ala-D-glu-meso-2-6-diaminopimeloyl-D-ala-D-ala <-> Bactoprenyl diphosphate + Peptidoglycan polymer (n subunits)  (cytosol)
   Genes: smc01334
   Note: PROTEIN_ASSOCIATION:(smc02856 or mrcB or pbp or mrcA2 or mrcA1 or pbpC)

24. HMW Succinoglycan biosynthesis
   EPSI intermediate - 1 galactose 7 glucose 1 acetyl 1 succinyl 1 pyruvate + n-1 subunits high molecular weight succinoglycan -> Bactoprenyl diphosphate + n subunits high molecular weight succinoglycan  (cytosol)
   Genes: smb20961 and smb20944
   Note: PROTEIN_ASSOCIATION:(exoP and exoQ)

25. LMW Succinoglycan biosynthesis
   EPSI intermediate - 1 galactose 7 glucose 1 acetyl 1 succinyl 1 pyruvate + n-1 subunits low molecular weight succinoglycan -> Bactoprenyl diphosphate + n subunits low molecular weight succinoglycan  (cytosol)
   Genes: smb20961 and smb20950
   Note: PROTEIN_ASSOCIATION:(exoP and exoT)

26. Phosphatidylserine syntase (n-C18:1), EC 2.7.8.8
   L-Serine + CDP-1,2-dioctadec-11-enoylglycerol -> H+ + CMP + phosphatidylserine dioctadec-11-enoyl  (cytosol)
   Genes: smc00552
   Note: PROTEIN_ASSOCIATION:pssA;PROTEIN_CLASS:2.7.8.8

27. Phosphatidylserine decarboxylase (n-C18:1), EC 4.1.1.65
   2 H+ + phosphatidylserine dioctadec-11-enoyl <-> CO2 + phosphatidylethanolamine dioctadec-11-enoyl  (cytosol)
   Genes: smc00551
   Note: PROTEIN_ASSOCIATION:smc00551;PROTEIN_CLASS:4.1.1.65

28. phosphatidylethanolamine methylation
   S-Adenosyl-L-methionine + phosphatidylethanolamine dioctadec-11-enoyl <-> S-Adenosyl-homocysteine + Monomethylphosphatidylethanolamine  (cytosol)
   Genes: smc00414
   Note: PROTEIN_ASSOCIATION:smc00414;PROTEIN_CLASS:2.1.1.17

29. monomethylphosphatidylethanolamine methylation
   S-Adenosyl-L-methionine + Monomethylphosphatidylethanolamine <-> S-Adenosyl-homocysteine + Dimethylphosphatidylethanolamine  (cytosol)
   Genes: smc00414
   Note: PROTEIN_ASSOCIATION:smc00414;PROTEIN_CLASS:2.1.1.17

30. dimethylphosphatidylethanolamine methylation
   S-Adenosyl-L-methionine + Dimethylphosphatidylethanolamine <-> S-Adenosyl-homocysteine + Lecithin  (cytosol)
   Genes: smc00414
   Note: PROTEIN_ASSOCIATION:smc00414;PROTEIN_CLASS:2.1.1.17

31. diacylglycerol kinase (n-C18:1), EC 2.7.1.107
   ATP + 1,2-Diacyl-sn-glycerol dioctadec-11-enoyl <-> ADP + 1,2-dioctadec-11-enoyl-sn-glycerol 3-phosphate  (cytosol)
   Genes: smc04213
   Note: PROTEIN_ASSOCIATION:dgkA;PROTEIN_CLASS:2.7.1.107

32. glycerol-3-phosphate acyltransferase (C18:1), EC 2.3.1.15
   Glycerol-3-phosphate + Octadecenoyl-ACP -> ACP + 1-octadec-11-enoyl-sn-glycerol 3-phosphate  (cytosol)
   Genes: smc01362 and smc01784
   Note: PROTEIN_ASSOCIATION:(smc01362 and plsX);PROTEIN_CLASS:2.3.1.15

33. Lysophospholipase L1 (2-acylglycerophosphotidate, n-C14:1) (periplasm), EC 3.1.1.5
   H2O + 1-tetradec-7-enoyl-sn-glycerol 3-phosphate -> H+ + Glycerol-3-phosphate + tetradecenoate  (cytosol)
   Genes: smc02818
   Note: PROTEIN_ASSOCIATION:(pldB or smc02818);PROTEIN_CLASS:3.1.1.5

34. glycerol-3-phosphate acyltransferase (C18:0), EC 2.3.1.15
   Glycerol-3-phosphate + Octadecanoyl-ACP -> ACP + 1-octadecanoyl-sn-glycerol 3-phosphate  (cytosol)
   Genes: smc01362 and smc01784
   Note: PROTEIN_ASSOCIATION:(smc01362 and plsX);PROTEIN_CLASS:2.3.1.15

35. Lysophospholipase L1 (2-acylglycerophosphotidate, n-C18:0) (periplasm), EC 3.1.1.5
   H2O + 1-octadecanoyl-sn-glycerol 3-phosphate <-> H+ + Glycerol-3-phosphate + ocdca  (cytosol)
   Genes: smc02818
   Note: PROTEIN_ASSOCIATION:(pldB or smc02818);PROTEIN_CLASS:3.1.1.5

36. Lysophospholipase L1 (2-acylglycerophosphotidate, n-C16:0) (periplasm), EC 3.1.1.5
   H2O + 1-hexadecanoyl-sn-glycerol 3-phosphate <-> H+ + Glycerol-3-phosphate + Palmitate  (cytosol)
   Genes: smc02818
   Note: PROTEIN_ASSOCIATION:(pldB or smc02818);PROTEIN_CLASS:3.1.1.5

37. glycerol-3-phosphate acyltransferase (C14:0), EC 2.3.1.15
   Glycerol-3-phosphate + Myristoyl-ACP -> ACP + 1-tetradecanoyl-sn-glycerol 3-phosphate  (cytosol)
   Genes: smc01362 and smc01784
   Note: PROTEIN_ASSOCIATION:(smc01362 and plsX);PROTEIN_CLASS:2.3.1.15

38. Lysophospholipase L1 (2-acylglycerophosphotidate, n-C14:0) (periplasm), EC 3.1.1.5
   H2O + 1-tetradecanoyl-sn-glycerol 3-phosphate <-> H+ + Glycerol-3-phosphate + Myristic acid  (cytosol)
   Genes: smc02818
   Note: PROTEIN_ASSOCIATION:(pldB or smc02818);PROTEIN_CLASS:3.1.1.5

39. palmitoyl-glycerol-3-phosphate O-acyltransferase, EC 2.3.1.15
   Glycerol-3-phosphate + Palmitoyl-CoA -> CoA + 1-hexadecanoyl-sn-glycerol 3-phosphate  (cytosol)
   Genes: smc01362 and smc01784
   Note: PROTEIN_ASSOCIATION:(smc01362 and plsX);PROTEIN_CLASS:2.3.1.15

40. stearoyl-1-acylglycerol-3-phosphate O-acyltransferase, EC 2.3.1.51
   1-octadecanoyl-sn-glycerol 3-phosphate + strcoa -> CoA + 1,2-dioctadecanoyl-sn-glycerol 3-phosphate  (cytosol)
   Genes: smc01116
   Note: PROTEIN_ASSOCIATION:(smc02158 or olsA);PROTEIN_CLASS:2.3.1.51

41. 3-Hydroxyoctodecanoyl-ACP:NADP+ oxidoreductase, EC 1.1.1.0
   H+ + NADPH + 3-Oxooctodecanoyl-ACP <-> NADP + 3-Hydroxyoctodecanoyl-ACP  (cytosol)
   Genes: smc00572
   Note: PROTEIN_ASSOCIATION:(smc02522 or smc00778 or smc00264 or smb20871 or sma1629 or fabG or smc02037 or smc00372 or smc01157 or smc00136 or smc01571 or sma2019 or fabG or fabG or smc02041 or fabG or sma2165 or sma1367 or smb20210 or smc01991 or sma1629 or smc00268 or smc00880);PROTEIN_CLASS:1.1.1.0

42. trans-Octodec-2-enoyl-ACP hydro-lyase, EC 4.2.1.0
   3-Hydroxyoctodecanoyl-ACP <-> H2O + trans-Octodec-2-enoyl-ACP  (cytosol)
   Genes: smc02092 or smc04277
   Note: PROTEIN_ASSOCIATION:(fabZ or smc04277);PROTEIN_CLASS:4.2.1.0

43. Precorrin 3A + Oxygen <=> Precorrin 3B
   0.5 O2 + Precorrin 3A <-> Precorrin 3B  (cytosol)
   Genes: smc03193
   Note: PROTEIN_ASSOCIATION:cobG

44. NAD kinase (dTTP), EC 2.7.1.23
   NAD + TTP <-> NADP + dTDP  (cytosol)
   Genes: smc01331
   Note: PROTEIN_ASSOCIATION:ppnK;PROTEIN_CLASS:2.7.1.23

45. Lysophospholipase L1 (2-acylglycerophosphoethanolamine, n-C18:0) (periplasm), EC 3.1.1.5
   H+ + H2O + L-2-Lysophosphatidylethanolamine -> Glycerophosphoethanolamine + ocdca  (cytosol)
   Genes: smc02818
   Note: PROTEIN_ASSOCIATION:(pldB or smc02818);PROTEIN_CLASS:3.1.1.5

46. 2-Acetolactate methylmutase, EC 5.4.99.3
   ALCTT <-> 2-Oxo-3-hydroxyisovalerate  (cytosol)
   Genes: smc04346
   Note: PROTEIN_ASSOCIATION:ilvC;KEGG_RID:R05071;PROTEIN_CLASS:5.4.99.3

47. 2-octaprenyl-6-methoxyphenol hydroxylase
   O2 + 2-Octaprenyl-6-methoxyphenol -> H2O + 2-Octaprenyl-6-methoxy-1,4-benzoquinone  (cytosol)
   Genes: smc03804 or smc00316
   Note: PROTEIN_ASSOCIATION:(smc03804 or smc00316)

48. Dihydrolipoamide:NAD+ oxidoreductase, EC 1.8.1.4
   NAD + Dihydrolipoamide <-> H+ + NADH + Lipoamide  (cytosol)
   Genes: smc02487 or smc01035
   Note: PROTEIN_ASSOCIATION:(lpdA2 or lpdA3 or lpdA1);KEGG_RID:R07618;PROTEIN_CLASS:1.8.1.4

49. Sulfate adenyltransferase
   ATP + H2O + GTP + Sulfate <-> PPi + Phosphate + GDP + APS  (cytosol)
   Genes: (smc00091) and (smc00090)
   Note: PROTEIN_ASSOCIATION:((cysD or nodP1 or nodP2) and (nodQ2 or cysN or nodQ1));PROTEIN_CLASS:2.7.7.4

50. APSPTi, EC 1.8.4.10
   trdrd + APS -> trdox + Sulfite + AMP  (cytosol)
   Genes: smc00092 and smc00092
   Note: PROTEIN_ASSOCIATION:(cysH and cysH);KEGG_RID:R07176;PROTEIN_CLASS:1.8.4.10

51. citrate hydro-lyase, EC 4.2.1.3
   Citrate <-> Isocitrate  (cytosol)
   Genes: smc03846
   Note: PROTEIN_ASSOCIATION:acnA;KEGG_RID:R01324;PROTEIN_CLASS:4.2.1.3

52. xylose isomerase, EC 5.3.1.5
   D-Glucose <-> D-Fructose  (cytosol)
   Genes: smc03163
   Note: PROTEIN_ASSOCIATION:xylA;KEGG_RID:R00878;PROTEIN_CLASS:5.3.1.5

53. ATP:D-fructose 6-phosphotransferase, EC 2.7.1.1, 2.7.1.4
   ATP + D-Fructose <-> ADP + D-fructose-6-phosphate  (cytosol)
   Genes: smc02164
   Note: PROTEIN_ASSOCIATION:(frcK or smc02846 or smb21374 or frk);KEGG_RID:R00760;PROTEIN_CLASS:2.7.1.1

54. MECDPDH
   H+ + NADH + 2-C-methyl-D-erythritol2-4-cyclodiphosphate -> H2O + NAD + 1-Hydroxy-2-methyl-2-butenyl 4-diphosphate  (cytosol)
   Genes: smc03888
   Note: PROTEIN_ASSOCIATION:ispG

55. guanylate kinase (GMP:dATP)
   GMP + dATP <-> GDP + dADP  (cytosol)
   Genes: smc00577
   Note: PROTEIN_ASSOCIATION:(gmk or smb21170);PROTEIN_CLASS:2.7.4.8

56. adenylate kinase (Inorganic triphosphate)
   H+ + AMP + Triphosphate <-> ADP + PPi  (cytosol)
   Genes: smc01288
   Note: PROTEIN_ASSOCIATION:adk;PROTEIN_CLASS:2.7.4.3

57. O-Succinyl-L-homoserine succinate-lyase (adding cysteine), EC 2.5.1.48
   Succinate + Cystathionine <-> L-Cysteine + O-Succinyl-L-homoserine  (cytosol)
   Genes: smc02595
   Note: PROTEIN_ASSOCIATION:(metB or smc01976 or mdeA);KEGG_RID:R02508;PROTEIN_CLASS:2.5.1.48

58. Hydrogenobyrinate  <=> Hydrogenobyrinate a,c diamide
   2 ATP + H2O + 2 L-Glutamine + Hydrogenobyrinate <-> 2 ADP + PPi + 2 L-Glutamate + Hydrogenobyrinate diamide  (cytosol)
   Genes: smc04282
   Note: PROTEIN_ASSOCIATION:cobB

59. dihydroorotic acid (menaquinone-8), EC 1.3.3.1
   Menaquinone 8 + S-Dihydroorotate -> Menaquinol 8 + Orotate  (cytosol)
   Genes: smc02245
   Note: PROTEIN_ASSOCIATION:pyrD;PROTEIN_CLASS:1.3.3.1

60. trans-hexaprenyltranstransferase, EC 2.5.1.-, 2.5.1.30
   Isopentenyldiphosphate + all-trans-Hexaprenyl diphosphate -> PPi + all-trans-Heptaprenyl diphosphate  (cytosol)
   Genes: unknown gene
   Note: PROTEIN_ASSOCIATION:Unknown;KEGG_RID:R05612;PROTEIN_CLASS:2.5.1.30

61. rxn12008, EC 2.5.1.-
   Isopentenyldiphosphate + all-trans-Heptaprenyl diphosphate -> PPi + Farnesylfarnesylgeraniol  (cytosol)
   Genes: unknown gene
   Note: PROTEIN_ASSOCIATION:Unknown;KEGG_RID:R05611

62. Spermidine synthase
   S-Adenosyl-L-methionine + Putrescine -> CO2 + Spermidine + 5-Methylthioadenosine  (cytosol)
   Genes: unknown gene
   Note: PROTEIN_ASSOCIATION:Unknown

63. LPS heptose kinase I (LPS core synthesis)
   ATP + heptosyl-heptosyl-kdo2-lipidA -> ADP + phospho-heptosyl-heptosyl-kdo2-lipidA  (cytosol)
   Genes: unknown gene
   Note: PROTEIN_ASSOCIATION:Unknown;PROTEIN_CLASS:2.7.-.-

64. heptosyltransferase III (LPS core synthesis)
   ADP-L-glycero-D-manno-heptose + phospho-heptosyl-heptosyl-kdo2-lipidA -> ADP + heptosyl-phospho-heptosyl-heptosyl-kdo2-lipidA  (cytosol)
   Genes: unknown gene
   Note: PROTEIN_ASSOCIATION:Unknown;PROTEIN_CLASS:2.4.1.-

65. LPS heptose kinase II (LPS core synthesis)
   ATP + heptosyl-phospho-heptosyl-heptosyl-kdo2-lipidA -> ADP + phospho-heptosyl-phospho-heptosyl-heptosyl-kdo2-lipidA  (cytosol)
   Genes: unknown gene
   Note: PROTEIN_ASSOCIATION:Unknown

66. 3-deoxy-D-manno-octulosonic acid transferase III (LPS core biosynthesis)
   CMP-KDO + phospho-heptosyl-phospho-heptosyl-heptosyl-kdo2-lipidA -> CMP + kdo-phospho-heptosyl-phospho-heptosyl-heptosyl-kdo2-lipidA  (cytosol)
   Genes: unknown gene
   Note: PROTEIN_ASSOCIATION:Unknown

67. rhamnosyltransferase I (LPS core biosynthesis)
   dTDP-rhamnose + kdo-phospho-heptosyl-phospho-heptosyl-heptosyl-kdo2-lipidA -> dTDP + inner core oligosaccharide lipid A  (cytosol)
   Genes: unknown gene
   Note: PROTEIN_ASSOCIATION:Unknown

68. glucosyltransferase I (LPS core synthesis)
   UDP-glucose + inner core oligosaccharide lipid A -> UDP + glucosyl-inner core oligosaccharide lipid A  (cytosol)
   Genes: smc01222
   Note: PROTEIN_ASSOCIATION:(LpsC or LpsD or LpsE);PROTEIN_CLASS:2.4.1.-

69. galactosyltransferase I (LPS core synthesis)
   UDP-glucose + glucosyl-inner core oligosaccharide lipid A -> UDP + galactosyl-glucosyl-inner core oligosaccharide lipid A  (cytosol)
   Genes: unknown gene
   Note: PROTEIN_ASSOCIATION:Unknown;PROTEIN_CLASS:2.4.1.-

70. glucosyltransferase II (LPS core synthesis)
   UDP-glucose + galactosyl-glucosyl-inner core oligosaccharide lipid A -> UDP + glucosyl-galactosyl-glucosyl-inner core oligosaccharide lipid A  (cytosol)
   Genes: smc01222
   Note: PROTEIN_ASSOCIATION:(LpsC or LpsD or LpsE);PROTEIN_CLASS:2.4.1.-

71. glucosyltransferase III (LPS core synthesis)
   UDP-glucose + glucosyl-galactosyl-glucosyl-inner core oligosaccharide lipid A -> UDP + glucosyl-glucosyl-galactosyl-glucosyl-inner core oligosaccharide lipid A  (cytosol)
   Genes: smc01222
   Note: PROTEIN_ASSOCIATION:(LpsC or LpsD or LpsE);PROTEIN_CLASS:2.4.1.-

72. heptosyltransferase IV (LPS core synthesis)
   glucosyl-glucosyl-galactosyl-glucosyl-inner core oligosaccharide lipid A + ADP-L-glycero-D-manno-heptose -> ADP + core oligosaccharide lipid A  (cytosol)
   Genes: unknown gene
   Note: PROTEIN_ASSOCIATION:Unknown;PROTEIN_CLASS:2.4.1.56

73. DNA synthesis
   100 ATP + 100 H2O + 18.95 TTP + 18.95 dATP + 31.05 dCTP + 31.05 dGTP -> 100 H+ + 100 ADP + 100 PPi + 100 Phosphate + DNA  (cytosol)
   Genes: smc01231 and smc02782 and smc01567 and unknown genes and smc02802 and (smc01375) and (smc01910) and smc01233 and smc02069 and unknown gene and (smb20912) and smc02070 and smc01018 and smc01364 and (smc00617 or smc01167) and smc02905 and smc01461 and smc00415 and smc02496 and unknown gene and smc01878 and smc01761
   Note: PROTEIN_ASSOCIATION:(gyrA and gyrB and dnaG and Unknown and Unknown and holA and (dnaE2 or dnaE3 or dnaE) and (smc or smc01910) and ssb and smc02069 and Unknown and (smc03959 or smb20912) and smc02070 and parE and topA and (smc00617 or dnaA) and dnaX and uvrD1 and dnaN and priA and Unknown and ligA and parC)

74. RNA transcription
   121.91 ATP + 100 H2O + 28.09 CTP + 28.09 GTP + 21.91 UTP -> 100 H+ + 100 ADP + 100 PPi + 100 Phosphate + RNA  (cytosol)
   Genes: smc02700 and smc01563 and smc01720 and unknown gene and smc01285 and unknown gene and smc03861 and smc00659 and smc01316 and unknown gene and smc02652 and smc01317 and smc02912
   Note: PROTEIN_ASSOCIATION:(smc02700 and sigA and rnpA and Unknown and rpoA and Unknown and trmD and mnmA and rpoC and Unknown and rncS and rpoB and nusA)

75. protein synthesis reaction
   4.2 ATP + 19930 GTP + 582 L-Glutamyl-tRNA-Glu + 1197 L-Alanyl-tRNA + 730 L-Arginyl-tRNA + 263 Asn-tRNA(Asn) + 529 L-Aspartyl-tRNA(Asp) + 93 L-Cysteinyl-tRNA(Cys) + 289 Gln-tRNA(Gln) + 843 Glycyl-tRNA(Gly) + 210 L-Histidyl-tRNA(His) + 546 L-Isoleucyl-tRNA(Ile) + 1015 L-Leucyl-tRNA + 319 L-Lysyl-tRNA + 213 L-Methionyl-tRNA + 393 L-Phenylalanyl-tRNA(Phe) + 501 L-Prolyl-tRNA(Pro) + 578 L-Seryl-tRNA(Ser) + 513 L-Threonyl-tRNA(Thr) + 138 L-Tryptophanyl-tRNA(Trp) + 228 L-Tyrosyl-tRNA(Tyr) + 755 L-Valyl-tRNA(Val) + 30 N-Formylmethionyl-tRNA -> 4.2 ADP + 9964 H2O + 19934.2 Phosphate + 19930 GDP + 582 tRNA-Glu + 501 tRNA(Pro) + 1197 tRNA(Ala) + 730 tRNA(Arg) + 263 tRNA(Asn) + 529 tRNA(Asp) + 93 tRNA(Cys) + 289 tRNA(Gln) + 843 tRNA(Gly) + 210 tRNA(His) + 546 tRNA(Ile) + 1015 tRNA(Leu) + 319 tRNA(Lys) + 243 tRNA(Met) + 393 tRNA(Phe) + 578 tRNA(Ser) + 513 tRNA(Thr) + 138 tRNA(Trp) + 228 tRNA(Tyr) + 755 tRNA(Val) + Protein  (cytosol)
   Genes: smc00323 and smc00335 and smc00363 and smc00364 and smc01152 and smc04434 and smc00565 and smc00567 and smc00568 and smc01803 and smc01804 and smc01369 and smc01321 and smc01320 and smc01319 and smc01318 and smc01314 and smc01313 and smc01310 and smc01309 and smc01308 and smc01307 and smc01306 and smc01305 and smc01304 and smc01303 and smc01302 and smc01301 and smc01300 and smc01299 and smc01298 and smc01297 and smc01296 and smc01295 and smc01294 and smc01293 and smc01292 and smc01291 and smc01290 and smc01287 and smc01286 and smc01283 and smc02101 and smc00485 and smc04320 and smc02692 and smc00704 and smc03990 and smc04003 and smc03934 and smc03770 and smc03772 and smc03859 and smc03863 and smc03881 and (smc02676) and (smc03220) and (smc02535)
   Note: PROTEIN_ASSOCIATION:(rpsO and rpsA and rpmI and rplT and rpsT and rpmH and rplI and rpsR and rpsF and rpsI and rplM and rpmG and rplK and rplA and rplJ and rplL and rpsL and rpsG and rpsJ and rplC and rplD and rplW and rplB and rpsS and rplV and rpsC and rplP and rpmC and rpsQ and rplN and rplX and rplE and rpsN and rpsH and rplF and rplR and rpsE and rpmD and rplO and rpsM and rpsK and rplQ and rpsB and rpsD and rpsU and rplY and rpmB and rpmE and rpmJ and rpsU and rplU and rpmA and rpsP and rplS and rpmF and (rRNA and rRNA and rRNA) and (rRNA and rRNA and rRNA) and (rRNA and rRNA and rRNA))

76. Glucosyltransferase
   UDP-glucose + alpha-D-Galactosyl-diphosphoundecaprenol <-> UDP + EPSI intermediate - 1 galactose 1 glucose  (cytosol)
   Genes: smb20957
   Note: PROTEIN_ASSOCIATION:exoA

77. Glucosyltransferase
   UDP-glucose + EPSI intermediate - 1 galactose 1 glucose <-> UDP + EPSI intermediate - 1 galactose 2 glucose  (cytosol)
   Genes: smb20956
   Note: PROTEIN_ASSOCIATION:exoL

78. Acetyltransferase
   Acetyl-CoA + EPSI intermediate - 1 galactose 2 glucose <-> CoA + EPSI intermediate - 1 galactose 2 glucose 1 acetyl  (cytosol)
   Genes: smb20943
   Note: PROTEIN_ASSOCIATION:exoZ

79. Glucosyltransferase
   UDP-glucose + EPSI intermediate - 1 galactose 2 glucose 1 acetyl <-> UDP + EPSI intermediate - 1 galactose 3 glucose 1 acetyl  (cytosol)
   Genes: smb20958
   Note: PROTEIN_ASSOCIATION:exoM

80. Glucosyltransferase
   UDP-glucose + EPSI intermediate - 1 galactose 3 glucose 1 acetyl <-> UDP + EPSI intermediate - 1 galactose 4 glucose 1 acetyl  (cytosol)
   Genes: smb20959
   Note: PROTEIN_ASSOCIATION:exoO

81. Glucosyltransferase
   UDP-glucose + EPSI intermediate - 1 galactose 4 glucose 1 acetyl <-> UDP + EPSI intermediate - 1 galactose 5 glucose 1 acetyl  (cytosol)
   Genes: smb20948
   Note: PROTEIN_ASSOCIATION:exoU

82. Glucosyltransferase
   UDP-glucose + EPSI intermediate - 1 galactose 5 glucose 1 acetyl <-> UDP + EPSI intermediate - 1 galactose 6 glucose 1 acetyl  (cytosol)
   Genes: smb21690
   Note: PROTEIN_ASSOCIATION:exoW

83. Succinyltransferase
   Succinyl-CoA + EPSI intermediate - 1 galactose 6 glucose 1 acetyl <-> UDP + EPSI intermediate - 1 galactose 6 glucose 1 acetyl 1 succinyl  (cytosol)
   Genes: smb20954
   Note: PROTEIN_ASSOCIATION:exoH

84. Glucosyltransferase
   UDP-glucose + EPSI intermediate - 1 galactose 6 glucose 1 acetyl 1 succinyl <-> UDP + EPSI intermediate - 1 galactose 7 glucose 1 acetyl 1 succinyl  (cytosol)
   Genes: unknown gene
   Note: PROTEIN_ASSOCIATION:Unknown

85. Pyruvyltransferase
   H2O + Phosphoenolpyruvate + EPSI intermediate - 1 galactose 7 glucose 1 acetyl 1 succinyl <-> H+ + Phosphate + EPSI intermediate - 1 galactose 7 glucose 1 acetyl 1 succinyl 1 pyruvate  (cytosol)
   Genes: smb20949
   Note: PROTEIN_ASSOCIATION:exoV

86. Threonine phosphate synthase
   L-Threonine + ATP <-> ADP + L-Threonine phosphate  (cytosol)
   Genes: unknown gene
   Note: PROTEIN_ASSOCIATION:Unknown;KEGG_RID:R06531;PROTEIN_CLASS:2.7.1.177

87. 5,6-dimethylbenzimidazole synthase
   O2 + FMNH2 <-> H2O + D-Erythrose4-phosphate + Dimethylbenzimidazole  (cytosol)
   Genes: smc00166
   Note: PROTEIN_ASSOCIATION:bluB;KEGG_RID:R09083;PROTEIN_CLASS:1.13.11.79

88. (S)-2-Aceto-2-hydroxybutanoate pyruvate-lyase (carboxylating), EC 2.2.1.6
   2-Oxobutyrate + 2-Hydroxyethyl-ThPP <-> TPP + 2-Aceto-2-hydroxybutanoate  (cytosol)
   Genes: smc01431 and smc01430
   Note: PROTEIN_ASSOCIATION:(ilvI and ilvH);KEGG_RID:R04673;PROTEIN_CLASS:2.2.1.6

89. 2-Acetolactate pyruvate-lyase (carboxylating), EC 2.2.1.6
   TPP + ALCTT <-> Pyruvate + 2-Hydroxyethyl-ThPP  (cytosol)
   Genes: smc01431 and smc01430
   Note: PROTEIN_ASSOCIATION:(ilvI and ilvH);KEGG_RID:R03050;PROTEIN_CLASS:2.2.1.6

90. Acetyl-CoA:carbon-dioxide ligase (ADP-forming), EC 6.4.1.2
   Acetyl-CoA + Carboxybiotin-carboxyl-carrier protein -> Holo-[carboxylase] + Malonyl-CoA  (cytosol)
   Genes: smc02764 and smc00690
   Note: PROTEIN_ASSOCIATION:(accD and accA);KEGG_RID:R04386;PROTEIN_CLASS:6.4.1.2

91. b-ketoacyl synthetase (n-C14:0)
   17 H+ + Acetyl-CoA + 12 NADPH + 6 Malonyl-CoA -> 7 CoA + 6 CO2 + 5 H2O + 12 NADP + Myristic acid  (cytosol)
   Genes: smc00327 or smc00574 or smc01785 or smc04273
   Note: PROTEIN_ASSOCIATION:(FabB or FabF or FabH or Smc04273);PROTEIN_CLASS:2.3.1.41

92. b-ketoacyl synthetase (n-C18:1)
   22 H+ + Acetyl-CoA + 15 NADPH + 8 Malonyl-CoA -> 9 CoA + 8 CO2 + octadecenoate + 7 H2O + 15 NADP  (cytosol)
   Genes: smc00327 or smc00574 or smc01785 or smc04273
   Note: PROTEIN_ASSOCIATION:(FabB or FabF or FabH or Smc04273);PROTEIN_CLASS:2.3.1.41

93. biotin-carboxyl-carrier-protein:carbon-dioxide ligase (ADP-forming), EC 6.3.4.14
   ATP + H2CO3 + Holo-[carboxylase] <-> H+ + ADP + Phosphate + Carboxybiotin-carboxyl-carrier protein  (cytosol)
   Genes: smc01345 and smc01344
   Note: PROTEIN_ASSOCIATION:(accC and accB);KEGG_RID:R04385;PROTEIN_CLASS:6.3.4.14